One subsystem of MegaModel for ASV10593 from 2 GCFs (ModelSEED/ProjectNotebooks), a genome-scale metabolic model of an organism or community that the file does not name: 4 reactions and 7 genes.
The model file names no subsystems; reactions are grouped by the subsystem or pathway that their identifiers have in BiGG, VMH, KEGG or MetaCyc, so a group may be only a fragment of its pathway.

reaction | equation | compartment | EC | gene rule | PMID
L-arabinitol:NADP oxidoreductase | L-arabinitol + NADP+ <-> L-arabinose + H+ + NADPH | cytosol | 1.1.1.21 | Y15_RS0103430 or Y15_RS0101590 or Y15_RS0104035 | -
D ribose aldose ketose isomerase | D-ribose <-> D-ribulose | cytosol | - | Y15_RS0108325 | -
L-ribulose-5-phosphate 3-epimerase | L-Ribulose 5-phosphate <-> L-Xylulose 5-phosphate | cytosol | - | 1175629.3.431_38.peg | -
UDPglucoseNAD+ oxidoreductase | H2O + 2 NAD+ + UDPglucose <-> 3 H+ + 2 NADH + UDP-D-glucuronate | cytosol | 1.1.1.22 | Y15_RS0100345 or WP_016896406.1 | -

Subsystem: Pentose and glucuronate interconversions